AGORA2 Streptococcus mutans UA159: Fatty acid synthesis
Organism: Streptococcus mutans UA159
116 reactions and 6 genes.

1. 10-methyl-undecanoyl-ACPmalonyl-[acyl-carrier-protein] C-acyltransferase (decarboxylating), EC 2.3.1.41
   10-methyl-undecanoyl-ACP + H+ + Malonyl-[acyl-carrier protein] → 12-methyl-3-oxo-tridecanoyl-ACP + acyl carrier protein + CO2  (cytosol)
   Genes: SMU_1739 and SMU_1744

2. 12-methyl-3-oxo-tridecanoyl-ACPNADP+ oxidoreductase, EC 1.1.1.100
   12-methyl-3-oxo-tridecanoyl-ACP + H+ + NADPH ⇌ 12-methyl-3-hydroxy-tridecanoyl-ACP + NADP+  (cytosol)
   Genes: SMU_1740

3. 12-methyl-tridecanoyl-ACPmalonyl-[acyl-carrier-protein] C-acyltransferase (decarboxylating), EC 2.3.1.41
   12-methyl-tridecanoyl-ACP + H+ + Malonyl-[acyl-carrier protein] → 14-methyl-3-oxo-pentadecanoyl-ACP + acyl carrier protein + CO2  (cytosol)
   Genes: SMU_1739 and SMU_1744

4. 14-methyl-3-oxo-pentadecanoyl-ACPNADP+ oxidoreductase, EC 1.1.1.100
   14-methyl-3-oxo-pentadecanoyl-ACP + H+ + NADPH ⇌ 14-methyl-3-hydroxy-pentadecanoyl-ACP + NADP+  (cytosol)
   Genes: SMU_1740

5. 2-methylpropionyl-ACPmalonyl-[acyl-carrier-protein] C-acyltransferase (decarboxylating), EC 2.3.1.41
   2-methylpropionyl-ACP,isobutyryl-ACP + H+ + Malonyl-[acyl-carrier protein] → 4-methyl-3-oxo-pentanoyl-ACP + acyl carrier protein + CO2  (cytosol)
   Genes: SMU_1744 and SMU_1739

6. 4-methyl-3-oxo-pentanoyl-ACPNADP+ oxidoreductase, EC 1.1.1.100
   4-methyl-3-oxo-pentanoyl-ACP + H+ + NADPH ⇌ 4-methyl-3-hydroxy-pentanoyl-ACP + NADP+  (cytosol)
   Genes: SMU_1740

7. 3-methylbutanoyl-ACPmalonyl-[acyl-carrier-protein] C-acyltransferase (decarboxylating), EC 2.3.1.41
   3-methylbutanoyl-ACP,isovaleryl-ACP + H+ + Malonyl-[acyl-carrier protein] → 5-methyl-3-oxo-hexanoyl-ACP + acyl carrier protein + CO2  (cytosol)
   Genes: SMU_1739 and SMU_1744

8. 5-methyl-3-oxo-hexanoyl-ACPNADP+ oxidoreductase, EC 1.1.1.100
   5-methyl-3-oxo-hexanoyl-ACP + H+ + NADPH ⇌ 5-methyl-3-hydroxy-hexanoyl-ACP + NADP+  (cytosol)
   Genes: SMU_1740

9. 5-methyl-3-hydroxy-hexanoyl-ACP hydro-lyase, EC 4.2.1.59
   5-methyl-3-hydroxy-hexanoyl-ACP → 5-methyl-trans-hex-2-enoyl-ACP + H2O  (cytosol)

10. 5-methyl-trans-hex-2-enoyl-ACPNAD+ oxidoreductase (A-specific), EC 1.3.1.9
   5-methyl-trans-hex-2-enoyl-ACP + H+ + NADH → 5-methyl-hexanoyl-ACP + NAD+  (cytosol)

11. 5-methyl-hexanoyl-ACPmalonyl-[acyl-carrier-protein] C-acyltransferase (decarboxylating), EC 2.3.1.41
   5-methyl-hexanoyl-ACP + H+ + Malonyl-[acyl-carrier protein] → 7-methyl-3-oxo-octanoyl-ACP + acyl carrier protein + CO2  (cytosol)
   Genes: SMU_1744 and SMU_1739

12. 7-methyl-3-oxo-octanoyl-ACPNADP+ oxidoreductase, EC 1.1.1.100
   7-methyl-3-oxo-octanoyl-ACP + H+ + NADPH ⇌ 7-methyl-3-hydroxy-octanoyl-ACP + NADP+  (cytosol)
   Genes: SMU_1740

13. 7-methyl-3-hydroxy-octanoyl-ACP hydro-lyase, EC 4.2.1.59
   7-methyl-3-hydroxy-octanoyl-ACP → 7-methyl-trans-oct-2-enoyl-ACP + H2O  (cytosol)

14. 7-methyl-trans-oct-2-enoyl-ACPNAD+ oxidoreductase (A-specific), EC 1.3.1.9
   7-methyl-trans-oct-2-enoyl-ACP + H+ + NADH → 7-methyl-octanoyl-ACP + NAD+  (cytosol)

15. 7-methyl-octanoyl-ACPmalonyl-[acyl-carrier-protein] C-acyltransferase (decarboxylating), EC 2.3.1.41
   7-methyl-octanoyl-ACP + H+ + Malonyl-[acyl-carrier protein] → 9-methyl-3-oxo-decanoyl-ACP + acyl carrier protein + CO2  (cytosol)
   Genes: SMU_1744 and SMU_1739

16. 9-methyl-3-oxo-decanoyl-ACPNADP+ oxidoreductase, EC 1.1.1.100
   9-methyl-3-oxo-decanoyl-ACP + H+ + NADPH ⇌ 9-methyl-3-hydroxy-decanoyl-ACP + NADP+  (cytosol)
   Genes: SMU_1740

17. 9-methyl-3-hydroxy-decanoyl-ACP hydro-lyase, EC 4.2.1.59
   9-methyl-3-hydroxy-decanoyl-ACP → 9-methyl-trans-dec-2-enoyl-ACP + H2O  (cytosol)

18. 9-methyl-trans-dec-2-enoyl-ACPNAD+ oxidoreductase (A-specific), EC 1.3.1.9
   9-methyl-trans-dec-2-enoyl-ACP + H+ + NADH → 9-methyl-decanoyl-ACP + NAD+  (cytosol)

19. 9-methyl-decanoyl-ACPmalonyl-[acyl-carrier-protein] C-acyltransferase (decarboxylating), EC 2.3.1.41
   9-methyl-decanoyl-ACP + H+ + Malonyl-[acyl-carrier protein] → 11-methyl-3-oxo-dodecanoyl-ACP + acyl carrier protein + CO2  (cytosol)
   Genes: SMU_1744 and SMU_1739

20. 11-methyl-3-oxo-dodecanoyl-ACPNADP+ oxidoreductase, EC 1.1.1.100
   11-methyl-3-oxo-dodecanoyl-ACP + H+ + NADPH ⇌ 11-methyl-3-hydroxy-dodecanoyl-ACP + NADP+  (cytosol)
   Genes: SMU_1740

21. 11-methyl-3-hydroxy-dodecanoyl-ACP hydro-lyase, EC 4.2.1.59
   11-methyl-3-hydroxy-dodecanoyl-ACP → 11-methyl-trans-dodec-2-enoyl-ACP + H2O  (cytosol)

22. 11-methyl-trans-dodec-2-enoyl-ACPNAD+ oxidoreductase (A-specific), EC 1.3.1.9
   11-methyl-trans-dodec-2-enoyl-ACP + H+ + NADH → 11-methyl-dodecanoyl-ACP + NAD+  (cytosol)

23. 11-methyl-dodecanoyl-ACPmalonyl-[acyl-carrier-protein] C-acyltransferase (decarboxylating), EC 2.3.1.41
   11-methyl-dodecanoyl-ACP + H+ + Malonyl-[acyl-carrier protein] → 13-methyl-3-oxo-tetra-decanoyl-ACP + acyl carrier protein + CO2  (cytosol)
   Genes: SMU_1739 and SMU_1744

24. 13-methyl-3-oxo-tetra-decanoyl-ACPNADP+ oxidoreductase, EC 1.1.1.100
   13-methyl-3-oxo-tetra-decanoyl-ACP + H+ + NADPH ⇌ 13-methyl-3-hydroxy-tetra-decanoyl-ACP + NADP+  (cytosol)
   Genes: SMU_1740

25. 13-methyl-3-hydroxy-tetra-decanoyl-ACP hydro-lyase, EC 4.2.1.59
   13-methyl-3-hydroxy-tetra-decanoyl-ACP → 13-methyl-trans-tetra-dec-2-enoyl-ACP + H2O  (cytosol)

26. 13-methyl-trans-tetra-dec-2-enoyl-ACPNAD+ oxidoreductase (A-specific), EC 1.3.1.9
   13-methyl-trans-tetra-dec-2-enoyl-ACP + H+ + NADH → 13-methyl-tetra-decanoyl-ACP + NAD+  (cytosol)

27. 13-methyl-tetra-decanoyl-ACPmalonyl-[acyl-carrier-protein] C-acyltransferase (decarboxylating), EC 2.3.1.41
   13-methyl-tetra-decanoyl-ACP + H+ + Malonyl-[acyl-carrier protein] → 15-methyl-3-oxo-hexa-decanoyl-ACP + acyl carrier protein + CO2  (cytosol)
   Genes: SMU_1744 and SMU_1739

28. 15-methyl-3-oxo-hexa-decanoyl-ACPNADP+ oxidoreductase, EC 1.1.1.100
   15-methyl-3-oxo-hexa-decanoyl-ACP + H+ + NADPH ⇌ 15-methyl-3-hydroxy-hexa-decanoyl-ACP + NADP+  (cytosol)
   Genes: SMU_1740

29. 15-methyl-3-hydroxy-hexa-decanoyl-ACP hydro-lyase, EC 4.2.1.59
   15-methyl-3-hydroxy-hexa-decanoyl-ACP → 15-methyl-trans-hexa-dec-2-enoyl-ACP + H2O  (cytosol)

30. 15-methyl-trans-hexa-dec-2-enoyl-ACPNAD+ oxidoreductase (A-specific), EC 1.3.1.9
   15-methyl-trans-hexa-dec-2-enoyl-ACP + H+ + NADH → 15-methyl-hexa-decanoyl-ACP + NAD+  (cytosol)

31. 4-methyl-3-oxo-hexanoyl-ACPmalonyl-[acyl-carrier-protein] C-acyltransferase (decarboxylating), EC 2.3.1.41
   2-methylbutanoyl-ACP,2-methylbutyryl-ACP + H+ + Malonyl-[acyl-carrier protein] → 4-methyl-3-oxo-hexanoyl-ACP + acyl carrier protein + CO2  (cytosol)
   Genes: SMU_1739 and SMU_1744

32. 4-methyl-3-oxo-hexanoyl-ACPNADP+ oxidoreductase, EC 1.1.1.100
   4-methyl-3-oxo-hexanoyl-ACP + H+ + NADPH ⇌ 4-methyl-3-hydroxy-hexanoyl-ACP + NADP+  (cytosol)
   Genes: SMU_1740

33. 4-methyl-3-hydroxy-hexanoyl-ACP hydro-lyase, EC 4.2.1.59
   4-methyl-3-hydroxy-hexanoyl-ACP → 4-methyl-trans-hex-2-enoyl-ACP + H2O  (cytosol)

34. 4-methyl-trans-hex-2-enoyl-ACPNAD+ oxidoreductase (A-specific), EC 1.3.1.9
   4-methyl-trans-hex-2-enoyl-ACP + H+ + NADH → 4-methyl-hexanoyl-ACP + NAD+  (cytosol)

35. 4-methyl-hexanoyl-ACPmalonyl-[acyl-carrier-protein] C-acyltransferase (decarboxylating), EC 2.3.1.41
   4-methyl-hexanoyl-ACP + H+ + Malonyl-[acyl-carrier protein] → 6-methyl-3-oxo-octanoyl-ACP + acyl carrier protein + CO2  (cytosol)
   Genes: SMU_1739 and SMU_1744

36. 6-methyl-3-oxo-octanoyl-ACPNADP+ oxidoreductase, EC 1.1.1.100
   6-methyl-3-oxo-octanoyl-ACP + H+ + NADPH ⇌ 6-methyl-3-hydroxy-octanoyl-ACP + NADP+  (cytosol)
   Genes: SMU_1740

37. 6-methyl-3-hydroxy-octanoyl-ACP hydro-lyase, EC 4.2.1.59
   6-methyl-3-hydroxy-octanoyl-ACP → 6-methyl-trans-oct-2-enoyl-ACP + H2O  (cytosol)

38. 6-methyl-trans-oct-2-enoyl-ACPNAD+ oxidoreductase (A-specific), EC 1.3.1.9
   6-methyl-trans-oct-2-enoyl-ACP + H+ + NADH → 6-methyl-octanoyl-ACP + NAD+  (cytosol)

39. 6-methyl-octanoyl-ACPmalonyl-[acyl-carrier-protein] C-acyltransferase (decarboxylating), EC 2.3.1.41
   6-methyl-octanoyl-ACP + H+ + Malonyl-[acyl-carrier protein] → 8-methyl-3-oxo-decanoyl-ACP + acyl carrier protein + CO2  (cytosol)
   Genes: SMU_1739 and SMU_1744

40. 8-methyl-3-oxo-decanoyl-ACPNADP+ oxidoreductase, EC 1.1.1.100
   8-methyl-3-oxo-decanoyl-ACP + H+ + NADPH ⇌ 8-methyl-3-hydroxy-decanoyl-ACP + NADP+  (cytosol)
   Genes: SMU_1740

41. 8-methyl-3-hydroxy-decanoyl-ACP hydro-lyase, EC 4.2.1.59
   8-methyl-3-hydroxy-decanoyl-ACP → 8-methyl-trans-dec-2-enoyl-ACP + H2O  (cytosol)

42. 8-methyl-trans-dec-2-enoyl-ACPNAD+ oxidoreductase (A-specific), EC 1.3.1.9
   8-methyl-trans-dec-2-enoyl-ACP + H+ + NADH → 8-methyl-decanoyl-ACP + NAD+  (cytosol)

43. 8-methyl-decanoyl-ACPmalonyl-[acyl-carrier-protein] C-acyltransferase (decarboxylating), EC 2.3.1.41
   8-methyl-decanoyl-ACP + H+ + Malonyl-[acyl-carrier protein] → 10-methyl-3-oxo-dodecanoyl-ACP + acyl carrier protein + CO2  (cytosol)
   Genes: SMU_1739 and SMU_1744

44. 10-methyl-3-oxo-dodecanoyl-ACPNADP+ oxidoreductase, EC 1.1.1.100
   10-methyl-3-oxo-dodecanoyl-ACP + H+ + NADPH ⇌ 10-methyl-3-hydroxy-dodecanoyl-ACP + NADP+  (cytosol)
   Genes: SMU_1740

45. 10-methyl-3-hydroxy-dodecanoyl-ACP hydro-lyase, EC 4.2.1.59
   10-methyl-3-hydroxy-dodecanoyl-ACP → 10-methyl-trans-dodec-2-enoyl-ACP + H2O  (cytosol)

46. 10-methyl-trans-dodec-2-enoyl-ACPNAD+ oxidoreductase (A-specific), EC 1.3.1.9
   10-methyl-trans-dodec-2-enoyl-ACP + H+ + NADH → 10-methyl-dodecanoyl-ACP + NAD+  (cytosol)

47. 10-methyl-dodecanoyl-ACPmalonyl-[acyl-carrier-protein] C-acyltransferase (decarboxylating), EC 2.3.1.41
   10-methyl-dodecanoyl-ACP + H+ + Malonyl-[acyl-carrier protein] → 12-methyl-3-oxo-tetra-decanoyl-ACP + acyl carrier protein + CO2  (cytosol)
   Genes: SMU_1739 and SMU_1744

48. 12-methyl-3-oxo-tetra-decanoyl-ACPNADP+ oxidoreductase, EC 1.1.1.100
   12-methyl-3-oxo-tetra-decanoyl-ACP + H+ + NADPH ⇌ 12-methyl-3-hydroxy-tetra-decanoyl-ACP + NADP+  (cytosol)
   Genes: SMU_1740

49. 12-methyl-3-hydroxy-tetra-decanoyl-ACP hydro-lyase, EC 4.2.1.59
   12-methyl-3-hydroxy-tetra-decanoyl-ACP → 12-methyl-trans-tetra-dec-2-enoyl-ACP + H2O  (cytosol)

50. 12-methyl-trans-tetra-dec-2-enoyl-ACPNAD+ oxidoreductase (A-specific), EC 1.3.1.9
   12-methyl-trans-tetra-dec-2-enoyl-ACP + H+ + NADH → 12-methyl-tetra-decanoyl-ACP + NAD+  (cytosol)

51. 12-methyl-tetra-decanoyl-ACPmalonyl-[acyl-carrier-protein] C-acyltransferase (decarboxylating), EC 2.3.1.41
   12-methyl-tetra-decanoyl-ACP + H+ + Malonyl-[acyl-carrier protein] → 14-methyl-3-oxo-hexa-decanoyl-ACP + acyl carrier protein + CO2  (cytosol)
   Genes: SMU_1744 and SMU_1739

52. 14-methyl-3-oxo-hexa-decanoyl-ACPNADP+ oxidoreductase, EC 1.1.1.100
   14-methyl-3-oxo-hexa-decanoyl-ACP + H+ + NADPH ⇌ 14-methyl-3-hydroxy-hexa-decanoyl-ACP + NADP+  (cytosol)
   Genes: SMU_1740

53. 14-methyl-3-hydroxy-hexa-decanoyl-ACP hydro-lyase, EC 4.2.1.59
   14-methyl-3-hydroxy-hexa-decanoyl-ACP → 14-methyl-trans-hexa-dec-2-enoyl-ACP + H2O  (cytosol)

54. 14-methyl-trans-hexa-dec-2-enoyl-ACPNAD+ oxidoreductase (A-specific), EC 1.3.1.9
   14-methyl-trans-hexa-dec-2-enoyl-ACP + H+ + NADH → 14-methyl-hexa-decanoyl-ACP + NAD+  (cytosol)

55. 4-methyl-pentanoyl-ACPmalonyl-[acyl-carrier-protein] C-acyltransferase (decarboxylating), EC 2.3.1.41
   4-methyl-pentanoyl-ACP + H+ + Malonyl-[acyl-carrier protein] → 6-methyl-3-oxo-heptanoyl-ACP + acyl carrier protein + CO2  (cytosol)
   Genes: SMU_1744 and SMU_1739

56. 6-methyl-3-oxo-heptanoyl-ACPNADP+ oxidoreductase, EC 1.1.1.100
   6-methyl-3-oxo-heptanoyl-ACP + H+ + NADPH ⇌ 6-methyl-3-hydroxy-heptanoyl-ACP + NADP+  (cytosol)
   Genes: SMU_1740

57. 6-methyl-heptanoyl-ACPmalonyl-[acyl-carrier-protein] C-acyltransferase (decarboxylating), EC 2.3.1.41
   6-methyl-heptanoyl-ACP + H+ + Malonyl-[acyl-carrier protein] → 8-methyl-3-oxo-nonanoyl-ACP + acyl carrier protein + CO2  (cytosol)
   Genes: SMU_1739 and SMU_1744

58. 8-methyl-3-oxo-nonanoyl-ACPNADP+ oxidoreductase, EC 1.1.1.100
   8-methyl-3-oxo-nonanoyl-ACP + H+ + NADPH ⇌ 8-methyl-3-hydroxy-nonanoyl-ACP + NADP+  (cytosol)
   Genes: SMU_1740

59. 8-methyl-nonanoyl-ACPmalonyl-[acyl-carrier-protein] C-acyltransferase (decarboxylating), EC 2.3.1.41
   8-methyl-nonanoyl-ACP + H+ + Malonyl-[acyl-carrier protein] → 10-methyl-3-oxo-undecanoyl-ACP + acyl carrier protein + CO2  (cytosol)
   Genes: SMU_1739 and SMU_1744

60. 10-methyl-3-oxo-undecanoyl-ACPNADP+ oxidoreductase, EC 1.1.1.100
   10-methyl-3-oxo-undecanoyl-ACP + H+ + NADPH ⇌ 10-methyl-3-hydroxy-undecanoyl-ACP + NADP+  (cytosol)
   Genes: SMU_1740

61. 3-hydroxyacyl-CoA dehydratase (3-hydroxybutanoyl-CoA), EC 4.2.1.17
   (S)-3-hydroxybutanoyl-CoA(4-) ⇌ crotonoyl-CoA(4-) + H2O  (cytosol)
   Genes: NP_722073.1

62. 3-hydroxyacyl-CoA dehydratase (3-hydroxyisobutyryl-CoA), EC 4.2.1.17
   2-Methylprop-2-enoyl-CoA + H2O → (S)-3-Hydroxyisobutyryl-CoA  (cytosol)
   Genes: NP_722073.1

63. 3-hydroxyacyl-CoA dehydratase (3-hydroxyoctanoyl-CoA), EC 4.2.1.17
   (S)-3-Hydroxyoctanoyl-CoA ⇌ H2O + trans-Oct-2-enoyl-CoA  (cytosol)
   Genes: NP_722073.1

64. 3-hydroxyacyl-CoA dehydratase (3-hydroxydecanoyl-CoA), EC 4.2.1.17
   (S)-3-Hydroxydecanoyl-CoA ⇌ trans-Dec-2-enoyl-CoA + H2O  (cytosol)
   Genes: NP_722073.1

65. 3-hydroxyacyl-CoA dehydratase (3-hydroxydodecanoyl-CoA), EC 4.2.1.17
   (S)-3-Hydroxydodecanoyl-CoA ⇌ trans-Dodec-2-enoyl-CoA + H2O  (cytosol)
   Genes: NP_722073.1

66. 3-hydroxyacyl-CoA dehydratase (3-hydroxytetradecanoyl-CoA), EC 4.2.1.17
   (S)-3-Hydroxytetradecanoyl-CoA ⇌ H2O + trans-Tetradec-2-enoyl-CoA  (cytosol)
   Genes: NP_722073.1

67. 3-hydroxyacyl-CoA dehydratase (3-hydroxyhexadecanoyl-CoA), EC 4.2.1.17
   (S)-3-Hydroxyhexadecanoyl-CoA ⇌ H2O + trans-Hexadec-2-enoyl-CoA  (cytosol)
   Genes: NP_722073.1

68. 2-Methylprop-2-enoyl-CoA (2-Methylbut-2-enoyl-CoA), EC 4.2.1.17
   2-methylcrotonoyl-CoA(4-) + H2O ⇌ (2S,3S)-3-hydroxy-2-methylbutanoyl-CoA(4-)  (cytosol)
   Genes: NP_722073.1

69. Fatty-Acid- Coenzyme A Ligase (Tetradecanoate), EC 6.2.1.3
   ATP + CoA + tetradecanoate (n-C14:0) → AMP + Diphosphate + Tetradecanoyl-CoA (n-C14:0CoA)  (cytosol)
   Genes: SMU_1345c

70. C160 Fatty Acid Activation, EC 6.2.1.3
   ATP + CoA + Hexadecanoate (n-C16:0) → AMP + Palmitoyl-CoA (n-C16:0CoA) + Diphosphate  (cytosol)
   Genes: SMU_1345c

71. Fatty-Acid- Coenzyme A Ligase (Hexadecenoate)
   ATP + CoA + Hexadecenoate (n-C16:1) ⇌ AMP + Hexadecenoyl-CoA (n-C16:1CoA) + Diphosphate  (cytosol)
   Genes: SMU_1345c

72. C180 Fatty Acid Activation, EC 6.2.1.3
   ATP + CoA + octadecanoate (n-C18:0) → AMP + Diphosphate + Stearoyl-CoA (n-C18:0CoA)  (cytosol)
   Genes: SMU_1345c

73. C181 Fatty Acid Activation, EC 6.2.1.3
   ATP + CoA + octadecenoate (n-C18:1) → AMP + Octadecenoyl-CoA (n-C18:1CoA) + Diphosphate  (cytosol)
   Genes: SMU_1345c

74. fatty-acid--CoA ligase (ANTEISO15), EC 6.2.1.3
   ATP + CoA + Fatty acid (Anteiso-C15:0) ⇌ fa4coa,Anteiso-C15:0 CoA Anteisopentadecanoyl-CoA + AMP + Diphosphate  (cytosol)
   Genes: SMU_1345c

75. fatty-acid--CoA ligase (ANTEISO17), EC 6.2.1.3
   ATP + CoA + Fatty acid (Anteiso-C17:0) ⇌ fa12coa,Anteiso-C17:0 CoA Anteisoheptadecanoyl-CoA + AMP + Diphosphate  (cytosol)
   Genes: SMU_1345c

76. fatty-acid--CoA ligase (ISO14), EC 6.2.1.3
   ATP + CoA + Fatty acid (Iso-C14:0) ⇌ AMP + fa1coa,Iso-C14:0 CoA Isotetradecanoyl-CoA + Diphosphate  (cytosol)
   Genes: SMU_1345c

77. fatty-acid--CoA ligase (ISO15), EC 6.2.1.3
   ATP + CoA + Fatty acid (Iso-C15:0) ⇌ AMP + fa3coa,Iso-C15:0 CoA Isopentadecanoyl-CoA + Diphosphate  (cytosol)
   Genes: SMU_1345c

78. fatty-acid--CoA ligase (ISO16), EC 6.2.1.3
   ATP + CoA + Fatty acid (iso-C16:0) ⇌ AMP + fa6coa,Iso-C16:0 CoA Isohexadecanoyl-CoA + Diphosphate  (cytosol)
   Genes: SMU_1345c

79. fatty-acid--CoA ligase (ISO17), EC 6.2.1.3
   ATP + CoA + Fatty acid (Iso-C17:0) ⇌ AMP + fa11coa, Iso-C17:0 CoA Isoheptadecanoyl-CoA + Diphosphate  (cytosol)
   Genes: SMU_1345c

80. beta-ketoacyl-ACP synthase, EC 2.3.1.41
   Acetyl-ACP + H+ + Malonyl-[acyl-carrier protein] → acyl carrier protein + Acetoacetyl-ACP + CO2  (cytosol)
   Genes: SMU_1739 and SMU_1744

81. 3-oxoacyl-[acyl-carrier-protein] reductase (n-C4:0), EC 1.1.1.100
   Acetoacetyl-ACP + H+ + NADPH ⇌ (3R)-3-Hydroxyacyl-[acyl-carrier protein] + NADP+  (cytosol)
   Genes: SMU_1740

82. 3-hydroxyacyl-[acyl-carrier-protein] dehydratase (n-C4:0), EC 4.2.1.59
   (3R)-3-Hydroxyacyl-[acyl-carrier protein] → But-2-enoyl-[acyl-carrier protein] + H2O  (cytosol)

83. enoyl-[acyl-carrier-protein] reductase (NADH) (n-C4:0), EC 1.3.1.9
   But-2-enoyl-[acyl-carrier protein] + H+ + NADH → Butyryl-ACP (n-C4:0ACP) + NAD+  (cytosol)

84. 3-oxoacyl-[acyl-carrier-protein] synthase (n-C6:0), EC 2.3.1.41
   Butyryl-ACP (n-C4:0ACP) + H+ + Malonyl-[acyl-carrier protein] → 3-Oxohexanoyl-[acyl-carrier protein] + acyl carrier protein + CO2  (cytosol)
   Genes: SMU_1739 and SMU_1744

85. 3-oxoacyl-[acyl-carrier-protein] reductase (n-C6:0), EC 1.1.1.100
   3-Oxohexanoyl-[acyl-carrier protein] + H+ + NADPH ⇌ (R)-3-Hydroxyhexanoyl-[acyl-carrier protein] + NADP+  (cytosol)
   Genes: SMU_1740

86. 3-hydroxyacyl-[acyl-carrier-protein] dehydratase (n-C6:0), EC 4.2.1.59
   (R)-3-Hydroxyhexanoyl-[acyl-carrier protein] → H2O + trans-Hex-2-enoyl-[acyl-carrier protein]  (cytosol)

87. enoyl-[acyl-carrier-protein] reductase (NADH) (n-C6:0), EC 1.3.1.9
   H+ + NADH + trans-Hex-2-enoyl-[acyl-carrier protein] → Hexanoyl-ACP (n-C6:0ACP) + NAD+  (cytosol)

88. 3-oxoacyl-[acyl-carrier-protein] synthase (n-C8:0), EC 2.3.1.41
   H+ + Hexanoyl-ACP (n-C6:0ACP) + Malonyl-[acyl-carrier protein] → 3-Oxooctanoyl-[acyl-carrier protein] + acyl carrier protein + CO2  (cytosol)
   Genes: SMU_1744 and SMU_1739

89. 3-oxoacyl-[acyl-carrier-protein] reductase (n-C8:0), EC 1.1.1.100
   3-Oxooctanoyl-[acyl-carrier protein] + H+ + NADPH ⇌ (R)-3-Hydroxyoctanoyl-[acyl-carrier protein] + NADP+  (cytosol)
   Genes: SMU_1740

90. 3-hydroxyacyl-[acyl-carrier-protein] dehydratase (n-C8:0), EC 4.2.1.59
   (R)-3-Hydroxyoctanoyl-[acyl-carrier protein] → H2O + trans-Oct-2-enoyl-[acyl-carrier protein]  (cytosol)

91. enoyl-[acyl-carrier-protein] reductase (NADH) (n-C8:0), EC 1.3.1.9
   H+ + NADH + trans-Oct-2-enoyl-[acyl-carrier protein] → NAD+ + Octanoyl-ACP (n-C8:0ACP)  (cytosol)

92. 3-oxoacyl-[acyl-carrier-protein] synthase (n-C10:0), EC 2.3.1.41
   H+ + Malonyl-[acyl-carrier protein] + Octanoyl-ACP (n-C8:0ACP) → 3-Oxodecanoyl-[acyl-carrier protein] + acyl carrier protein + CO2  (cytosol)
   Genes: SMU_1739 and SMU_1744

93. 3-oxoacyl-[acyl-carrier-protein] reductase (n-C10:0), EC 1.1.1.100
   3-Oxodecanoyl-[acyl-carrier protein] + H+ + NADPH ⇌ (R)-3-Hydroxydecanoyl-[acyl-carrier protein] + NADP+  (cytosol)
   Genes: SMU_1740

94. 3-hydroxyacyl-[acyl-carrier-protein] dehydratase (n-C10:0), EC 4.2.1.59
   (R)-3-Hydroxydecanoyl-[acyl-carrier protein] → H2O + trans-Dec-2-enoyl-[acyl-carrier protein]  (cytosol)

95. enoyl-[acyl-carrier-protein] reductase (NADH) (n-C10:0), EC 1.3.1.9
   H+ + NADH + trans-Dec-2-enoyl-[acyl-carrier protein] → Decanoyl-ACP (n-C10:0ACP) + NAD+  (cytosol)

96. 3-oxoacyl-[acyl-carrier-protein] synthase (n-C12:0), EC 2.3.1.41
   Decanoyl-ACP (n-C10:0ACP) + H+ + Malonyl-[acyl-carrier protein] → 3-Oxododecanoyl-[acyl-carrier protein] + acyl carrier protein + CO2  (cytosol)
   Genes: SMU_1744 and SMU_1739

97. 3-oxoacyl-[acyl-carrier-protein] reductase (n-C12:0), EC 1.1.1.100
   3-Oxododecanoyl-[acyl-carrier protein] + H+ + NADPH ⇌ (R)-3-Hydroxydodecanoyl-[acyl-carrier protein] + NADP+  (cytosol)
   Genes: SMU_1740

98. 3-hydroxyacyl-[acyl-carrier-protein] dehydratase (n-C12:0), EC 4.2.1.59
   (R)-3-Hydroxydodecanoyl-[acyl-carrier protein] → H2O + trans-Dodec-2-enoyl-[acyl-carrier protein]  (cytosol)

99. enoyl-[acyl-carrier-protein] reductase (NADH) (n-C12:0), EC 1.3.1.9
   H+ + NADH + trans-Dodec-2-enoyl-[acyl-carrier protein] → Dodecanoyl-ACP (n-C12:0ACP) + NAD+  (cytosol)

100. 3-oxoacyl-[acyl-carrier-protein] synthase (n-C14:0), EC 2.3.1.41
   Dodecanoyl-ACP (n-C12:0ACP) + H+ + Malonyl-[acyl-carrier protein] → 3-Oxotetradecanoyl-[acyl-carrier protein] + acyl carrier protein + CO2  (cytosol)
   Genes: SMU_1739 and SMU_1744

101. 3-oxoacyl-[acyl-carrier-protein] reductase (n-C14:0), EC 1.1.1.100
   3-Oxotetradecanoyl-[acyl-carrier protein] + H+ + NADPH ⇌ (R)-3-Hydroxytetradecanoyl-[acyl-carrier protein] + NADP+  (cytosol)
   Genes: SMU_1740

102. 3-hydroxyacyl-[acyl-carrier-protein] dehydratase (n-C14:0), EC 4.2.1.59
   (R)-3-Hydroxytetradecanoyl-[acyl-carrier protein] → H2O + trans-Tetradec-2-enoyl-[acyl-carrier protein]  (cytosol)

103. enoyl-[acyl-carrier-protein] reductase (NADH) (n-C14:0), EC 1.3.1.9
   H+ + NADH + trans-Tetradec-2-enoyl-[acyl-carrier protein] → Myristoyl-ACP (n-C14:0ACP) + NAD+  (cytosol)

104. 3-oxoacyl-[acyl-carrier-protein] synthase (n-C16:0), EC 2.3.1.41
   H+ + Malonyl-[acyl-carrier protein] + Myristoyl-ACP (n-C14:0ACP) → 3-Oxohexadecanoyl-[acyl-carrier protein] + acyl carrier protein + CO2  (cytosol)
   Genes: SMU_1739 and SMU_1744

105. 3-oxoacyl-[acyl-carrier-protein] reductase (n-C16:0), EC 1.1.1.100
   3-Oxohexadecanoyl-[acyl-carrier protein] + H+ + NADPH ⇌ R-3-hydroxypalmitoyl-[acyl-carrier protein] + NADP+  (cytosol)
   Genes: SMU_1740

106. 3-hydroxyacyl-[acyl-carrier-protein] dehydratase (n-C16:0), EC 4.2.1.59
   R-3-hydroxypalmitoyl-[acyl-carrier protein] → H2O + trans-Hexadec-2-enoyl-[acyl-carrier protein]  (cytosol)

107. enoyl-[acyl-carrier-protein] reductase (NADH) (n-C16:0), EC 1.3.1.9
   H+ + NADH + trans-Hexadec-2-enoyl-[acyl-carrier protein] → NAD+ + Palmitoyl-ACP (n-C16:0ACP)  (cytosol)

108. 3-oxoacyl-[acyl-carrier-protein] synthase (n-C18:0), EC 2.3.1.41
   H+ + Malonyl-[acyl-carrier protein] + Palmitoyl-ACP (n-C16:0ACP) → 3-Oxooctadecanoyl-[acyl-carrier protein] + acyl carrier protein + CO2  (cytosol)
   Genes: SMU_1739 and SMU_1744

109. 3-oxoacyl-[acyl-carrier-protein] reductase (n-C18:0), EC 1.1.1.100
   3-Oxooctadecanoyl-[acyl-carrier protein] + H+ + NADPH ⇌ (R)-3-Hydroxyoctadecanoyl-[acyl-carrier protein] + NADP+  (cytosol)
   Genes: SMU_1740

110. 3-hydroxyacyl-[acyl-carrier-protein] dehydratase (n-C18:0), EC 4.2.1.59
   (R)-3-Hydroxyoctadecanoyl-[acyl-carrier protein] → H2O + trans-octadec-2-enoyl-[acyl-carrier protein]  (cytosol)

111. enoyl-[acyl-carrier-protein] reductase (NADH) (n-C18:0), EC 1.3.1.9
   H+ + NADH + trans-octadec-2-enoyl-[acyl-carrier protein] → NAD+ + Octadecanoyl-ACP (n-C18:0ACP)  (cytosol)

112. Palmitoyl Coenzyme A Hydrolase
   docosanoylcoa + H2O ⇌ CoA + Behenic acid + H+  (cytosol)
   Genes: SMU_118c

113. Palmitoyl Coenzyme A Hydrolase, EC 3.1.2.2
   H2O + tetracosanoyl-CoA (n-C24:0CoA) ⇌ CoA + H+ + lignocerate  (cytosol)
   Genes: SMU_118c

114. RE3237
   H2O + nervonyl coenzyme A ⇌ CoA + H+ + nervonate  (cytosol)
   Genes: SMU_118c

115. RE3238
   11-cis-eicosenoyl-CoA + H2O ⇌ Eicosenoic acid + CoA + H+  (cytosol)
   Genes: SMU_118c

116. RE3239
   cis-13-docosenoyl-CoA + H2O ⇌ CoA + docosenoic acid (C22:1) + H+  (cytosol)
   Genes: SMU_118c

Genes: SMU_1740, SMU_1739, SMU_1744, NP_722073.1, SMU_1345c, SMU_118c